De Novo Triacylglycerol Biosynthesis TG(a-25:0/21:0/15:0) (PW148553)

Organism: Mus musculus
Category: Metabolic
Propagated by homology from PW039933

Summary
A triglyceride (TG, triacylglycerol, TAG, or triacylglyceride) is an ester derived from glycerol and three fatty acids. Triglycerides are the main constituents of body fat in humans and other animals, as well as vegetable fat. They are also present in the blood to enable the bidirectional transference of adipose fat and blood glucose from the liver, and are a major component of human skin oils. (Wikipedia) De novo biosynthesis of triglycerides is also known as the phosphatidic acid pathway, and it is mainly associated with the liver and adipose tissue. All membrane-localized enzymes are coloured dark green in the image. First, dihydroxyacetone phosphate (or glycerone phosphate) from glycolysis is used by the cytosolic enzyme glycerol-3-phosphate dehydrogenase [NAD(+)] to synthesize sn-glycerol 3-phosphate. Second, the mitochondrial outer membrane enzyme glycerol-3-phosphate acyltransferase esterifies an acyl-group to the sn-1 position of sn-glycerol 3-phosphate to form 1-acyl-sn-glycerol 3-phosphate (lysophosphatidic acid or LPA). The next three steps are localized to the endoplasmic reticulum membrane. The enzyme 1-acyl-sn-glycerol-3-phosphate acyltransferase converts LPA into phosphatidic acid (1,2-diacyl-sn-glycerol 3-phosphate) by esterifying an acyl-group to the sn-2 position of the glycerol backbone. Next, magnesium-dependent phosphatidate phosphatase catalyzes the conversion of phosphatidic acid into diacylglycerol. Last, the enzyme diacylglycerol O-acyltransferase synthesizes triacylglycerol from diacylglycerol and a fatty acyl-CoA.

Reactions among these elements
1. Dihydroxyacetone phosphate + NADH => Glycerol 3-phosphate + NAD; enzyme: Glycerol-3-phosphate dehydrogenase [NAD(+)], cytoplasmic (Gpd1)
2. Anteisopentacosanoyl-CoA + Glycerol 3-phosphate => Coenzyme A + LysoPA(a-25:0/0:0); enzyme: Glycerol-3-phosphate acyltransferase (Gpam)
3. LysoPA(a-25:0/0:0) + Heneicosanoyl-CoA => Coenzyme A + PA(a-25:0/21:0); enzyme: 1-Acyl-sn-glycerol-3-phosphate acyltransferase
4. PA(a-25:0/21:0) + Water => DG(a-25:0/21:0/0:0) + Phosphate; enzyme: Phosphatidate phosphatase
5. DG(a-25:0/21:0/0:0) + Pentadecanoyl-CoA => TG(a-25:0/21:0/15:0) + Coenzyme A; enzyme: Diacylglycerol O-acyltransferase

Proteins
Glycerol-3-phosphate dehydrogenase [NAD(+)], cytoplasmic (Gpd1, P13707)

Metabolites
Anteisopentacosanoyl-CoA; Coenzyme A; DG(a-25:0/21:0/0:0); Dihydroxyacetone phosphate; Glycerol 3-phosphate; Heneicosanoyl-CoA; Hydrogen Ion; LysoPA(a-25:0/0:0); NAD; NADH; PA(a-25:0/21:0); Pentadecanoyl-CoA; Phosphate; TG(a-25:0/21:0/15:0); Water